AGORA2 Escherichia coli EC4421: ROS detoxification
Organism: Escherichia coli EC4421
3 reactions and 12 genes.

reaction | equation | compartment | EC | gene rule | PMID
SPODM: Superoxide Dismutase | 2 H+ + 2 superoxide → Hydrogen peroxide + O2 | cytosol | 1.15.1.1 | ECEC4421_RS02915 or (ECEC4421_RS14515 or WP_000007283.1) or (ECEC4421_RS19410 or ECEC4421_RS14560) or WP_001297064.1 or WP_001296937.1 | -
THIORDXi: hydrogen peroxide reductase (thioredoxin) | Hydrogen peroxide + Reduced thioredoxin → 2 H2O + Oxidized thioredoxin | cytosol | 1.11.1.7 | ECEC4421_RS03550 | -
r0010: Hydrogen-Peroxide:Hydrogen-Peroxide Oxidoreductase Ec:1.11.1.6 | 2 Hydrogen peroxide → 2 H2O + O2 | cytosol | 1.11.1.6 | (WP_000488340.1 or ECEC4421_RS14140 or ECEC4421_RS02710 or ECEC4421_RS00230) or (ECEC4421_RS00230 or ECEC4421_RS02710 or ECEC4421_RS14140 or WP_000488340.1) | -

Genes: ECEC4421_RS02915, ECEC4421_RS14515, WP_000007283.1, ECEC4421_RS19410, ECEC4421_RS14560, WP_001297064.1, WP_001296937.1, ECEC4421_RS03550, WP_000488340.1, ECEC4421_RS14140, ECEC4421_RS02710, ECEC4421_RS00230